Path2Models BMID000000142649: Synthesis and degradation of ketone bodies
Organism: Enterococcus faecalis (strain ATCC 47077 / OG1RF)
1 reaction and 1 gene.
The model assigns no subsystems; reactions are grouped by the KEGG pathway of their KEGG reaction, so a group may be only a fragment of its pathway. Arrows are two-way because the pipeline did not curate directions.

- H(+) + CoA + (3S)-3-hydroxy-3-methylglutaryl-CoA(5-) ⇌ acetoacetyl-CoA(4-) + H2O + acetyl-CoA(4-) in the intracellular. acetyl-CoA:acetoacetyl-CoA C-acetyltransferase (thioester-hydrolysing, carboxymethyl-forming) (EC 2.3.3.10, 4.1.3.5), encoded by OG1RF_11151. KEGG R01978.